One subsystem of I46 (AGStecher/OMM12-Resource), a genome-scale metabolic model of [Clostridium] innocuum: 7 reactions and 1 gene.

reaction | equation | compartment | EC | gene rule | PMID
pyruvate:NAD+ 2-oxidoreductase (CoA-acetylating) | Pyruvate + NAD + CoA => CO2 + NADH + Acetyl-CoA | cytosol | 1.8.1.4, 1.6.4.3 | QQR27297_1 | -
glycine synthase | NAD + Glycine + Tetrahydrofolate => CO2 + NH3 + NADH + 5-10-Methylenetetrahydrofolate | cytosol | 1.8.1.4, 1.6.4.3 | QQR27297_1 | -
Dihydrolipoamide:NAD+ oxidoreductase | NAD + Dihydrolipoamide <=> H+ + NADH + Lipoamide | cytosol | 1.8.1.4, 1.6.4.3 | QQR27297_1 | -
2-oxoadipate dehydrogenase complex | H+ + NAD + CoA + 2-Oxoadipate => CO2 + NADH + Glutaryl-CoA | cytosol | 1.8.1.4, 1.6.4.3 | QQR27297_1 | -
dihydrolipoylprotein:NAD+ oxidoreductase | NAD + Dihydrolipolprotein <=> H+ + NADH + Lipoylprotein | cytosol | 1.8.1.4, 1.6.4.3 | QQR27297_1 | -
2-Oxoglutarate dehydrogenase complex | NAD + 2-Oxoglutarate + CoA => CO2 + NADH + Succinyl-CoA | cytosol | 1.8.1.4, 1.6.4.3 | QQR27297_1 | -
enzyme N6-(dihydrolipoyl)lysine:NAD+ oxidoreductase | NAD + Dihydrolipoamide-E <=> H+ + NADH + Enzyme N6-(lipoyl)lysine | cytosol | 1.8.1.4, 1.6.4.3 | QQR27297_1 | -

Subsystem: glycine biosynthesis II